1338.85 (emmamglass/PATHGENN): Thiamine metabolism
Organism: Streptococcus intermedius
6 reactions and 3 genes.
The model file names no subsystems; reactions are grouped by the subsystem or pathway that their identifiers have in BiGG, VMH, KEGG or MetaCyc, so a group may be only a fragment of its pathway.
Identifiers like psuu:Psuf_007680 are KEGG genes, often of other species, which seem to stand in for this genome's matching genes.

1. ATP:4-amino-2-methyl-5-phosphomethylpyrimidine phosphotransferase, EC 2.7.4.7
   4-Amino-5-phosphomethyl-2-methylpyrimidine + ATP => 4-Amino-2-methyl-5-diphosphomethylpyrimidine + ADP  (cytosol)

2. Tmp-Ppase, EC 2.5.1.3
   H+ + 4-Methyl-5--2-phosphoethyl-thiazole + 4-Amino-2-methyl-5-diphosphomethylpyrimidine => PPi + Thiamine phosphate  (cytosol)

3. Rxnqt-4191.D, EC 3.1.3.-, 3.1.3.100, 3.1.3.2
   Thiamine phosphate + H2O => Thiamin + Phosphate + H+  (cytosol)
   Genes: psuu:Psuf_007680 or sie:SCIM_0145

4. Thiamine Pyrophosphokinase, EC 2.7.6.2
   ATP + Thiamin <=> AMP + TPP + H+  (cytosol)
   Genes: sib:SIR_0205

5. Thiamin Diphosphate Phosphohydrolase, EC 3.6.1.15
   H2O + TPP <=> Phosphate + H+ + Thiamine phosphate  (cytosol)
   Genes: psuu:Psuf_007680 or sie:SCIM_0145

6. 1-Deoxy-D-xylulose-5-phosphate pyruvate-lyase (carboxylating), EC 2.2.1.7
   Pyruvate + H+ + Glyceraldehyde3-phosphate => 1-deoxy-D-xylulose5-phosphate + CO2  (cytosol)